One subsystem of E_rectale_ATCC33656 (cumbof/muODE), a genome-scale metabolic model of an organism or community that the file does not name: 8 reactions and 6 genes.

- H2O + 2 ATP + L-Glutamine + H2CO3 => Phosphate + 2 H+ + 2 ADP + L-Glutamate + Carbamoylphosphate in the cytosol. hydrogen-carbonate:L-glutamine amido-ligase (ADP-forming, carbamate-phosphorylating) (EC 6.3.5.5), encoded by NC_012781_1_634 and NC_012781_1_635.
- Carbamoylphosphate + L-Aspartate <=> Phosphate + H+ + N-Carbamoyl-L-aspartate in the cytosol. Carbamoyl-phosphate:L-aspartate carbamoyltransferase (EC 2.1.3.2), encoded by NC_012781_1_2079.
- H2O + S-Dihydroorotate <=> H+ + N-Carbamoyl-L-aspartate in the cytosol. (S)-Dihydroorotate amidohydrolase (EC 3.5.2.3), encoded by NC_012781_1_2581.
- NH3 + 2 ATP + H2CO3 => Phosphate + 2 H+ + 2 ADP + Carbamoylphosphate in the cytosol. rxn07456 (EC 6.3.5.5), encoded by NC_012781_1_634 and NC_012781_1_635.
- S-Dihydroorotate + Ubiquinone-8 => Orotate + Ubiquinol-8 in the cytosol. (S)-dihydroorotate:quinone oxidoreductase (EC 1.3.98.1), no gene assigned.
- PRPP + Orotate => PPi + H+ + Orotidylic acid in the cytosol. Orotidine-5'-phosphate:diphosphate phospho-alpha-D-ribosyl-transferase (EC 2.4.2.10), encoded by NC_012781_1_2183.
- H+ + Orotidylic acid => CO2 + UMP in the cytosol. orotidine-5'-phosphate carboxy-lyase (UMP-forming) (EC 4.1.1.23), encoded by NC_012781_1_2196.
- PRPP + 5-FU => PPi + 5-Fluorouridine monophosphate in the cytosol. 5-fluorouridine monophosphate:diphosphate phospho-alpha-D-ribosyl-transferase (EC 2.4.2.10), encoded by NC_012781_1_2183.

Subsystem: UMP biosynthesis I